One subsystem of BV (cumbof/muODE), a genome-scale metabolic model of an organism or community that the file does not name: 6 reactions and 2 genes.

- H2O + Dodecanoyl-ACP → H+ + ACP + ddca in the cytosol. Dodecanoyl-[acyl-carrier-protein] hydrolase (EC 3.1.2.21), encoded by CP000139_1_2510 or CP000139_1_3055.
- H2O + Decanoyl-ACP → H+ + ACP + Decanoate in the cytosol. fatty-acyl-ACP hydrolase (EC 3.1.2.14), no gene assigned.
- H2O + Myristoyl-ACP → H+ + ACP + Myristic acid in the cytosol. fatty-acyl-ACP hydrolase (EC 3.1.2.14), no gene assigned.
- H2O + Octanoyl-ACP → H+ + ACP + octanoate in the cytosol. fatty-acyl-ACP hydrolase (EC 3.1.2.14), no gene assigned.
- H2O + Octadecanoyl-ACP → H+ + ACP + ocdca in the cytosol. fatty-acyl-ACP hydrolase (EC 3.1.2.14), no gene assigned.
- H2O + Stearoyl-[acyl-carrier protein] → H+ + ACP + ocdca in the cytosol. RXN-9548 (EC 3.1.2.14), no gene assigned.

Genes: CP000139_1_2510, CP000139_1_3055

Subsystem: acyl-[acyl-carrier protein] thioesterase pathway